1362_or_mb1_mdr_rdr_dp_mb2_lib_bz_fix (JorgeAEP/JorgeEspejel_MasterThesis): Lipids
Organism: an organism or community that the file does not name
12 reactions and 6 genes.
The model file names no subsystems; reactions are grouped by the subsystem or pathway that their identifiers have in BiGG, VMH, KEGG or MetaCyc, so a group may be only a fragment of its pathway.

reaction | equation | compartment | EC | gene rule | PMID
ACACT5r_1: Acetyl CoA C acyltransferase  decanoyl CoA | Acetyl-CoA + Decanoyl CoA <=> 3-Oxododecanoyl-CoA + CoA | cytosol | 2.3.1.16 | EBJKAJ_03432 | -
ACACT6r_1: Acetyl CoA C acyltransferase  dodecanoyl CoA | Acetyl-CoA + Dodecanoyl CoA n C120CoA <=> 3-Oxotetradecanoyl-CoA + CoA | cytosol | - | EBJKAJ_03432 | -
ACOAD20: Acyl CoA dehydrogenase  2 methylbutnoyl CoA | 2 2-Methylbutanoyl-CoA + O2 => 2 Trans-2-Methylbut-2-enoyl-CoA + 2 H2O | cytosol | 1.3.99.2 | EBJKAJ_03121 | -
ACOAD4_1: Acyl CoA dehydrogenase  decanoyl CoA | Decanoyl CoA + NAD+ <=> Trans-Dec-2-enoyl-CoA + H+ + NADH | cytosol | 1.3.99.3 | EBJKAJ_03121 | -
ACOAD5_1: Acyl CoA dehydrogenase  dodecanoyl CoA | Dodecanoyl CoA n C120CoA + NAD+ <=> H+ + NADH + Trans Dodec 2 enoyl CoA | cytosol | - | EBJKAJ_03121 | -
ECOAH5_1: 3 hydroxyacyl CoA dehydratase  3 hydroxydodecanoyl CoA | (S)-3-Hydroxydodecanoyl-CoA <=> H2O + Trans Dodec 2 enoyl CoA | cytosol | 4.2.1.17, 4.2.1.74 | - | -
ACOAD7: Acyl-CoA dehydrogenase (hexadecanoyl-CoA) | NAD+ + Palmitoyl-CoA (n-C16:0CoA) <=> H+ + Trans-Hexadec-2-enoyl-CoA + NADH | cytosol | - | EBJKAJ_00483 or EBJKAJ_03121 | -
ECOAH2c: Enoyl CoA hydratase  bacterial | H+ + H2O + 2-Methylprop-2-enoyl-CoA <=> S 3 Hydroxyisobutyryl CoA C25H38N7O18P3S | cytosol | 4.2.1.17 | - | -
HACD1_1: 3 hydroxyacyl CoA dehydrogenase  acetoacetyl CoA | Acetoacetyl-CoA + H+ + NADH <=> S 3 Hydroxybutyryl CoA + NAD+ | cytosol | 1.1.1.35 | EBJKAJ_03431 | -
ECOAH1_1: 3 hydroxyacyl CoA dehydratase  3 hydroxybutanoyl CoA | S 3 Hydroxybutyryl CoA <=> Crotonoyl-CoA + H2O | cytosol | 4.2.1.150, 4.2.1.17, 4.2.1.55 | - | -
HACOADr: 3 hydroxyacyl CoA dehydrogenase | 3-Hydroxy-2-methylpropanoate + NAD+ => H+ + S Methylmalonate semialdehyde + NADH | cytosol | - | EBJKAJ_03431 | -
KAS2: B-ketoacyl synthetase (n-C14:0) | Acetyl-CoA + 17 H+ + 6 Malonyl CoA + 12 NADPH => 6 CO2 + 7 CoA + 5 H2O + 12 NADP+ + Tetradecanoate (n-C14:0) | cytosol | 2.3.1.41 | EBJKAJ_00890 or (EBJKAJ_00890 and EBJKAJ_02621) | -

Genes: EBJKAJ_03432, EBJKAJ_03121, EBJKAJ_00483, EBJKAJ_03431, EBJKAJ_00890, EBJKAJ_02621